AGORA2 Helicobacter pylori NQ4044: Tyrosine metabolism
Organism: Helicobacter pylori NQ4044
6 reactions and 6 genes.
Reactions are grouped by the subsystem they have in other AGORA2 strains.

reaction | equation | compartment | EC | gene rule | PMID
34DHOXPEGOX: 3, 4-Dihydroxyphenylethyleneglycol:NAD+ Oxidoreductase | 3,4-Dihydroxymandelaldehyde + H+ + NADH <-> 3,4-Dihydroxyphenylethyleneglycol + NAD+ | cytoplasm | 1.1.1.1 | AYS04_RS02960 | -
L_AROND: Arogenate dehydrogenase (NAD+) | L-Arogenate + NAD+ <-> CO2 + NADH + L-tyrosine | cytoplasm | 1.3.1.43 | 992028.3.1584_24.peg | -
TYRTA: Tyrosine Transaminase | 2-Oxoglutarate + L-tyrosine <-> 3-(4-hydroxyphenyl)pyruvate + L-glutamate | cytoplasm | 2.6.1.1, 2.6.1.5, 2.6.1.57, 2.6.1.9 | 992028.3.897_10_21.peg | -
PPND: prephenate dehydrogenase | NAD+ + Prephenate -> 3-(4-hydroxyphenyl)pyruvate + CO2 + NADH | cytoplasm | 1.3.1.12 | 992028.3.1584_24.peg | -
PPND2: PrephenateNADP+ oxidoreductase(decarboxylating) | NADP+ + Prephenate -> 3-(4-hydroxyphenyl)pyruvate + CO2 + NADPH | cytoplasm | 1.3.1.13 | AYS04_RS07615 or WP_000643490.1 | -
PTPT: ATP:[protein]-L-tyrosine O-phosphotransferase (receptor-type) | ATP + H+ + Protein tyrosine <-> Protein Tyrosine Phosphate + ADP | cytoplasm | - | WP_001168627.1 | -

Genes: AYS04_RS02960, 992028.3.1584_24.peg, AYS04_RS07615, WP_000643490.1, WP_001168627.1, 992028.3.897_10_21.peg